AGORA2 Escherichia coli KTE4: Purine synthesis
Organism: Escherichia coli KTE4
13 reactions and 14 genes.

1. adenylsuccinate lyase, EC 4.3.2.2
   N6-(1,2-Dicarboxyethyl)-AMP <-> AMP + Fumarate  (cytosol)
   Genes: (WP_000423737.1 or WCC_RS16775) or (WCC_RS16775 or WP_000423737.1)
   Rhea 16856; KEGG R01083; MetaNetX MNXR95493

2. adenylosuccinate lyase, EC 4.3.2.2
   (S)-2-[5-Amino-1-(5-phospho-D-ribosyl)imidazole-4-carboxamido]succinate <-> 5-Amino-1-(5-Phospho-D-ribosyl)imidazole-4-carboxamide + Fumarate  (cytosol)
   Genes: (WCC_RS16775 or WP_000423737.1) or (WP_000423737.1 or WCC_RS16775)
   MetaNetX MNXR95494

3. Phosphoribosylaminoimidazolecarboxamide Formyltransferase, EC 2.1.2.3
   10-Formyltetrahydrofolate + 5-Amino-1-(5-Phospho-D-ribosyl)imidazole-4-carboxamide <-> 5-Formamido-1-(5-phospho-D-ribosyl)imidazole-4-carboxamide + 5,6,7,8-Tetrahydrofolate  (cytosol)
   Genes: 1169325.3.4576_12.peg
   Rhea 22195; KEGG R04560; MetaNetX MNXR95639

4. IMP Cyclohydrolase, EC 2.1.2.3, 3.5.4.10
   H2O + IMP <-> 5-Formamido-1-(5-phospho-D-ribosyl)imidazole-4-carboxamide  (cytosol)
   Genes: 1169325.3.4576_12.peg
   Rhea 18448; KEGG R01127; MetaNetX MNXR100783

5. Glutamine Phosphoribosyldiphosphate Amidotransferase, EC 2.4.2.14
   L-glutamine + H2O + 5-Phospho-alpha-D-ribose 1-diphosphate -> L-glutamate + Diphosphate + 5-Phospho-beta-D-ribosylamine  (cytosol)
   Genes: 1169325.3.2696.peg
   Rhea 14908; KEGG R01072; MetaNetX MNXR100287

6. phosphoribosylglycinamide synthetase, EC 6.3.4.13
   ATP + Glycine + 5-Phospho-beta-D-ribosylamine -> ADP + N1-(5-Phospho-D-ribosyl)glycinamide + H+ + phosphate  (cytosol)
   Genes: 1169325.3.4575.peg
   MetaNetX MNXR69784

7. phosphoribosylglycinamide formyltransferase, irreversible, EC 2.1.2.2
   10-Formyltetrahydrofolate + N1-(5-Phospho-D-ribosyl)glycinamide -> N2-Formyl-N1-(5-phospho-D-ribosyl)glycinamide + H+ + 5,6,7,8-Tetrahydrofolate  (cytosol)
   Genes: 1169325.3.2872_3.peg
   MetaNetX MNXR2551

8. Phosphoribosylformylglycinamidine Synthase, EC 6.3.5.3
   ATP + N2-Formyl-N1-(5-phospho-D-ribosyl)glycinamide + L-glutamine + H2O -> ADP + 2-(Formamido)-N1-(5-phospho-D-ribosyl)acetamidine + L-glutamate + H+ + phosphate  (cytosol)
   Genes: 1169325.3.2930_5_6.peg or 1169325.3.2930_5_6.peg
   MetaNetX MNXR103165

9. phosphoribosylaminoimidazole synthase, EC 6.3.3.1
   ATP + 2-(Formamido)-N1-(5-phospho-D-ribosyl)acetamidine -> ADP + 5-amino-1-(5-phospho-D-ribosyl)imidazole + 2 H+ + phosphate  (cytosol)
   Genes: 1169325.3.2871_8.peg
   MetaNetX MNXR103157

10. Phosphoribosylaminoimidazole carboxylase, EC 4.1.1.21
   5-amino-1-(5-phospho-D-ribosyl)imidazole + ATP + Bicarbonate -> 5-amino-1-(5-phospho-D-ribosyl)imidazole-4-carboxylate + ADP + H+ + phosphate  (cytosol)
   Genes: 1169325.3.841_15.peg or 1169325.3.842_22.peg
   MetaNetX MNXR79878

11. phosphoribosylaminoimidazolesuccinocarboxamide synthase, EC 6.3.2.6
   5-amino-1-(5-phospho-D-ribosyl)imidazole-4-carboxylate + L-aspartate + ATP -> (S)-2-[5-Amino-1-(5-phospho-D-ribosyl)imidazole-4-carboxamido]succinate + ADP + H+ + phosphate  (cytosol)
   Genes: 1169325.3.2860_10.peg
   MetaNetX MNXR103158

12. GAR transformylase-T, EC 2.1.2.-
   ATP + Formate + N1-(5-Phospho-D-ribosyl)glycinamide -> ADP + N2-Formyl-N1-(5-phospho-D-ribosyl)glycinamide + H+ + phosphate  (cytosol)
   Genes: WP_000173466.1 or WCC_RS13325
   MetaNetX MNXR2552

13. Insosine Kinase, EC 2.7.1.73
   ATP + Inosine -> ADP + H+ + IMP  (cytosol)
   Genes: WCC_RS19865
   Rhea 21143; KEGG R01131; MetaNetX MNXR100845

Genes: WP_000423737.1, WCC_RS16775, 1169325.3.4576_12.peg, 1169325.3.841_15.peg, 1169325.3.842_22.peg, 1169325.3.2872_3.peg, WP_000173466.1, WCC_RS13325, 1169325.3.2696.peg, WCC_RS19865, 1169325.3.4575.peg, 1169325.3.2871_8.peg, 1169325.3.2860_10.peg, 1169325.3.2930_5_6.peg